ST32133_grampos_2022gapclosed (jeremymchacon/comets_protocols): Pyrimidine metabolism
Organism: an organism or community that the file does not name
5 reactions and 5 genes.
The model file names no subsystems; reactions are grouped by the subsystem or pathway that their identifiers have in BiGG, VMH, KEGG or MetaCyc, so a group may be only a fragment of its pathway.

reaction | equation | compartment | EC | gene rule | PMID
DCMPDA: DCMP deaminase | DCMP + H+ + H2O ⇌ DUMP + Ammonium | cytosol | 3.5.4.12 | ST2676247588 | -
TMDS3: Thymidylate synthase (FAD dependent) | DUMP + H+ + 5,10-Methylenetetrahydrofolate + NADPH → DTMP + NADP+ + 5,6,7,8-Tetrahydrofolate | cytosol | 2.1.1.148 | ST2676254152 | -
DCTPD2: DCTP deaminase | CTP + H+ + H2O → Ammonium + UTP | cytosol | 3.5.4.13 | ST2676251737 | -
ITCY: ITP:cytidine 5'-phosphotransferase | Cytidine + ITP → CMP + H+ + IDP | cytosol | 2.7.1.48 | G_ST2676247948 or ST2676252543 | -
URIK3: Uridine kinase (ITP:Uridine) | ITP + Uridine → H+ + IDP + UMP | cytosol | 2.7.1.48 | G_ST2676247948 or ST2676252543 | -